Reactions with no subsystem in Saccharomyces cerevisiae S288C (part 32 of 122)
Subsystem of modelSCE_COL (edkerk/pcSecYeastSpecies), a genome-scale metabolic model of Saccharomyces cerevisiae S288C. It holds 21256 reactions and 874 genes.

reaction | equation | compartment | EC | gene rule | PMID
YGR157W ERAD misfold sec Kar2p complex | 22 H2O + 22 ATP + YGR157W -> 22 H+ + 22 phosphate + 22 ADP + YGR157W_misf | endoplasmic reticulum | - | - | -
YGR157W_ERAD2B | YGR157W_misf -> YGR157W_misf_G1 | endoplasmic reticulum | - | - | -
YGR157W_ER no real function3 | YGR157W_misf_G1 -> YGR157W_misf_G2 | endoplasmic reticulum | - | - | -
YGR157W_ER no real function4 | YGR157W_misf_G2 -> YGR157W_misf_G3 | endoplasmic reticulum | - | - | -
YGR157W_GPImisfoldII | YGR157W_misf_G3 -> YGR157W_misf_G4 | endoplasmic reticulum | - | - | -
YGR157W_Survaliancecplx formation of misfoled protein_Yos9p_Hrd3p_Hrd1p_Usa1p_Der1p | YGR157W_misf_G4 -> YGR157W_misf_G5 | endoplasmic reticulum | - | - | -
YGR157W_cycle_accumulation | YGR157W_misf -> YGR157W_misf2 | endoplasmic reticulum | - | - | -
YGR157W cycle accumulation sec acc kar2p complex | 220 H2O + 220 ATP + YGR157W_misf2 -> 220 H+ + 220 phosphate + 220 ADP + YGR157W_misfolding_acc | endoplasmic reticulum | - | - | -
YGR157W ERAD sec Dsk2p Rad23p Uba1p complex | YGR157W_misf_G6 -> YGR157W_misfolding | cytoplasm | - | - | -
YGR157W_degradation_misfolding_c | YGR157W_misfolding -> YGR157W_subunit | cytoplasm | - | - | -
r_YGR157W_subunit_degradation | 1129 H2O + 1129 ATP + YGR157W_subunit -> 1129 H+ + 1129 phosphate + 42 L-glutamate + 18 L-methionine + 27 L-alanine + 27 L-glutamine + 1129 ADP + 38 L-aspartate + 46 L-glycine + 33 L-arginine + 57 L-asparagine + 67 L-serine + 8 L-cysteine + 18 L-histidine + 69 L-isoleucine + 23 L-proline + 58 L-threonine + 22 L-tryptophan + 50 L-tyrosine + 94 L-leucine + 53 L-lysine + 60 L-phenylalanine + 60 L-valine | cytoplasm | - | - | -
YGR157W_COPII_TransM_ERGL1B_sec_Sec12p_Sar1p_Sec23p_Sec24p_Bet1p_Bos1p_complex Pre budding complex forming for soluble proteins | H2O + GTP + YGR157W -> H+ + phosphate + GDP + YGR157W_COP_coated | endoplasmic reticulum | - | - | -
YGR157W Mature | YGR157W -> YGR157W_mature | Golgi | - | - | -
YGR170W ERAD misfold sec Kar2p complex | 28 H2O + 28 ATP + YGR170W -> 28 H+ + 28 phosphate + 28 ADP + YGR170W_misf | endoplasmic reticulum | - | - | -
YGR170W_ERAD2B | YGR170W_misf -> YGR170W_misf_G1 | endoplasmic reticulum | - | - | -
YGR170W_ER no real function3 | YGR170W_misf_G1 -> YGR170W_misf_G2 | endoplasmic reticulum | - | - | -
YGR170W_ER no real function4 | YGR170W_misf_G2 -> YGR170W_misf_G3 | endoplasmic reticulum | - | - | -
YGR170W_GPImisfoldII | YGR170W_misf_G3 -> YGR170W_misf_G4 | endoplasmic reticulum | - | - | -
YGR170W_Survaliancecplx formation of misfoled protein_Yos9p_Hrd3p_Hrd1p_Usa1p_Der1p | YGR170W_misf_G4 -> YGR170W_misf_G5 | endoplasmic reticulum | - | - | -
YGR170W_cycle_accumulation | YGR170W_misf -> YGR170W_misf2 | endoplasmic reticulum | - | - | -
YGR170W cycle accumulation sec acc kar2p complex | 280 H2O + 280 ATP + YGR170W_misf2 -> 280 H+ + 280 phosphate + 280 ADP + YGR170W_misfolding_acc | endoplasmic reticulum | - | - | -
YGR170W ERAD sec Dsk2p Rad23p Uba1p complex | YGR170W_misf_G6 -> YGR170W_misfolding | cytoplasm | - | - | -
YGR170W_degradation_misfolding_c | YGR170W_misfolding -> YGR170W_subunit | cytoplasm | - | - | -
r_YGR170W_subunit_degradation | 1479 H2O + 1479 ATP + YGR170W_subunit -> 1479 H+ + 1479 phosphate + 79 L-glutamate + 22 L-methionine + 52 L-alanine + 29 L-glutamine + 1479 ADP + 68 L-aspartate + 47 L-glycine + 63 L-arginine + 78 L-asparagine + 119 L-serine + 15 L-cysteine + 28 L-histidine + 82 L-isoleucine + 50 L-proline + 68 L-threonine + 13 L-tryptophan + 36 L-tyrosine + 87 L-leucine + 87 L-lysine + 60 L-phenylalanine + 56 L-valine | cytoplasm | - | - | -
YGR170W_s_COPII_normal_ERGL1A_sec_Sec12p_Sar1p_Sec23p_Sec24p_Erv29p_Bet1p_Bos1p_complex Pre budding complex forming for soluble proteins | H2O + GTP + YGR170W -> H+ + phosphate + GDP + YGR170W_COP_coated | endoplasmic reticulum | - | - | -
YGR170W Mature | YGR170W -> YGR170W_mature | Golgi | - | - | -
YGR170W mature transportFromGolgiToOthercompartment | YGR170W_mature -> YGR170W_folding | Golgi | - | - | -
YGR171C folding into m | YGR171C_peptide -> YGR171C_folding | mitochondrion | - | - | -
YGR171C Misfolding | YGR171C_folding -> YGR171C_misfolding | mitochondrion | - | - | -
YGR171C Misfolding | YGR171C_misfolding -> YGR171C_subunit | mitochondrion | - | - | -
YGR175C ERAD misfold sec Kar2p complex | 12 H2O + 12 ATP + YGR175C -> 12 H+ + 12 phosphate + 12 ADP + YGR175C_misf | endoplasmic reticulum | - | - | -
YGR175C_ERAD2B | YGR175C_misf -> YGR175C_misf_G1 | endoplasmic reticulum | - | - | -
YGR175C_ER no real function3 | YGR175C_misf_G1 -> YGR175C_misf_G2 | endoplasmic reticulum | - | - | -
YGR175C_ER no real function4 | YGR175C_misf_G2 -> YGR175C_misf_G3 | endoplasmic reticulum | - | - | -
YGR175C_GPImisfoldII | YGR175C_misf_G3 -> YGR175C_misf_G4 | endoplasmic reticulum | - | - | -
YGR175C sec Cue1p Ubc6p Ubc7p Hrd1p Hrd3p Der1p complex | YGR175C_misf_G4 -> YGR175C_misf_G5 | endoplasmic reticulum | - | - | -
YGR175C_ERADM2_sec_Cue1p_Ubc6p_Ubc7p_Doa10p_complex | YGR175C_misf_G4 -> YGR175C_misf_G5 | endoplasmic reticulum | - | - | -
YGR175C_cycle_accumulation | YGR175C_misf -> YGR175C_misf2 | endoplasmic reticulum | - | - | -
YGR175C cycle accumulation sec acc kar2p complex | 120 H2O + 120 ATP + YGR175C_misf2 -> 120 H+ + 120 phosphate + 120 ADP + YGR175C_misfolding_acc | endoplasmic reticulum | - | - | -
YGR175C ERAD sec Dsk2p Rad23p Uba1p complex | YGR175C_misf_G6 -> YGR175C_misfolding | cytoplasm | - | - | -
YGR175C_degradation_misfolding_c | YGR175C_misfolding -> YGR175C_subunit | cytoplasm | - | - | -
r_YGR175C_subunit_degradation | 644 H2O + 644 ATP + YGR175C_subunit -> 644 H+ + 644 phosphate + 27 L-glutamate + 16 L-methionine + 31 L-alanine + 12 L-glutamine + 644 ADP + 34 L-aspartate + 40 L-glycine + 24 L-arginine + 23 L-asparagine + 23 L-serine + 7 L-cysteine + 11 L-histidine + 37 L-isoleucine + 28 L-proline + 18 L-threonine + 2 L-tryptophan + 15 L-tyrosine + 46 L-leucine + 31 L-lysine + 26 L-phenylalanine + 46 L-valine | cytoplasm | - | - | -
YGR175C_COPII_TransM_ERGL1B_sec_Sec12p_Sar1p_Sec23p_Sec24p_Bet1p_Bos1p_complex Pre budding complex forming for soluble proteins | H2O + GTP + YGR175C -> H+ + phosphate + GDP + YGR175C_COP_coated | endoplasmic reticulum | - | - | -
YGR175C Mature | YGR175C -> YGR175C_mature | Golgi | - | - | -
YGR175C_mature_GLER3_final demand | YGR175C_mature -> YGR175C_folding | endoplasmic reticulum | - | - | -
YGR180C folding into n | YGR180C_peptide -> YGR180C_folding | nucleus | - | - | -
YGR180C Misfolding | YGR180C_folding -> YGR180C_misfolding | nucleus | - | - | -
YGR180C Misfolding | YGR180C_misfolding -> YGR180C_subunit | nucleus | - | - | -
YGR183C folding into m | YGR183C_peptide -> YGR183C_folding | mitochondrion | - | - | -
YGR183C Misfolding | YGR183C_folding -> YGR183C_misfolding | mitochondrion | - | - | -
YGR183C Misfolding | YGR183C_misfolding -> YGR183C_subunit | mitochondrion | - | - | -
YGR191W ERAD misfold sec Kar2p complex | 15 H2O + 15 ATP + YGR191W -> 15 H+ + 15 phosphate + 15 ADP + YGR191W_misf | endoplasmic reticulum | - | - | -
YGR191W_ERAD2B | YGR191W_misf -> YGR191W_misf_G1 | endoplasmic reticulum | - | - | -
YGR191W_ER no real function3 | YGR191W_misf_G1 -> YGR191W_misf_G2 | endoplasmic reticulum | - | - | -
YGR191W_ER no real function4 | YGR191W_misf_G2 -> YGR191W_misf_G3 | endoplasmic reticulum | - | - | -
YGR191W_GPImisfoldII | YGR191W_misf_G3 -> YGR191W_misf_G4 | endoplasmic reticulum | - | - | -
YGR191W_Survaliancecplx formation of misfoled protein_Yos9p_Hrd3p_Hrd1p_Usa1p_Der1p | YGR191W_misf_G4 -> YGR191W_misf_G5 | endoplasmic reticulum | - | - | -
YGR191W_cycle_accumulation | YGR191W_misf -> YGR191W_misf2 | endoplasmic reticulum | - | - | -
YGR191W cycle accumulation sec acc kar2p complex | 150 H2O + 150 ATP + YGR191W_misf2 -> 150 H+ + 150 phosphate + 150 ADP + YGR191W_misfolding_acc | endoplasmic reticulum | - | - | -
YGR191W ERAD sec Dsk2p Rad23p Uba1p complex | YGR191W_misf_G6 -> YGR191W_misfolding | cytoplasm | - | - | -
YGR191W_degradation_misfolding_c | YGR191W_misfolding -> YGR191W_subunit | cytoplasm | - | - | -
r_YGR191W_subunit_degradation | 783 H2O + 783 ATP + YGR191W_subunit -> 783 H+ + 783 phosphate + 27 L-glutamate + 15 L-methionine + 51 L-alanine + 9 L-glutamine + 783 ADP + 23 L-aspartate + 45 L-glycine + 24 L-arginine + 27 L-asparagine + 58 L-serine + 9 L-cysteine + 8 L-histidine + 43 L-isoleucine + 23 L-proline + 40 L-threonine + 13 L-tryptophan + 15 L-tyrosine + 66 L-leucine + 26 L-lysine + 38 L-phenylalanine + 44 L-valine | cytoplasm | - | - | -
YGR191W_COPII_TransM_ERGL1B_sec_Sec12p_Sar1p_Sec23p_Sec24p_Bet1p_Bos1p_complex Pre budding complex forming for soluble proteins | H2O + GTP + YGR191W -> H+ + phosphate + GDP + YGR191W_COP_coated | endoplasmic reticulum | - | - | -
YGR191W Mature | YGR191W -> YGR191W_mature | Golgi | - | - | -
YGR193C folding into m | YGR193C_peptide -> YGR193C_folding | mitochondrion | - | - | -
YGR193C Misfolding | YGR193C_folding -> YGR193C_misfolding | mitochondrion | - | - | -
YGR193C Misfolding | YGR193C_misfolding -> YGR193C_subunit | mitochondrion | - | - | -
YGR208W folding into n | YGR208W_peptide -> YGR208W_folding | nucleus | - | - | -
YGR208W Misfolding | YGR208W_folding -> YGR208W_misfolding | nucleus | - | - | -
YGR208W Misfolding | YGR208W_misfolding -> YGR208W_subunit | nucleus | - | - | -
YGR209C_DSB_PDI_BIP_NEFS_complex Formation of folding complex with Kar2ATP and disulfide bond formation | 2.625 H2O + 2.625 ATP + YGR209C -> 2.625 H+ + 2.625 phosphate + 2.625 ADP + YGR209C_Kar2ATPcplx | endoplasmic reticulum | - | - | -
YGR209C DSB ERAD sec Dsk2p Rad23p Uba1p complex | YGR209C_DSB_misf_G6 -> YGR209C_misfolding | cytoplasm | - | - | -
YGR209C_degradation_misfolding_c | YGR209C_misfolding -> YGR209C_subunit | cytoplasm | - | - | -
r_YGR209C_subunit_degradation | 135 H2O + 135 ATP + YGR209C_subunit -> 135 H+ + 135 phosphate + 6 L-glutamate + 5 L-methionine + 15 L-alanine + 4 L-glutamine + 135 ADP + 7 L-aspartate + 5 L-glycine + L-arginine + 2 L-asparagine + 9 L-serine + 2 L-cysteine + 5 L-isoleucine + 4 L-proline + 4 L-threonine + L-tryptophan + 4 L-tyrosine + 5 L-leucine + 9 L-lysine + 5 L-phenylalanine + 12 L-valine | cytoplasm | - | - | -
YGR209C_DSB Mature | YGR209C_DSB -> YGR209C_DSB_mature | Golgi | - | - | -
YGR216C_GPI_the luminal part of the protein is attached to a GPI anchor via a phosphoethanolaminethe luminal part of the protein is attached to a GPI anchor via a phosphoethanolamine_GPIR_complex | 6-O-2-O-((2-aminoethyl)phosphoryl)-alpha-D-mannosyl-(1-2)-{alpha-D-mannosyl-2-O-((2-aminoethyl)phosphoryl)-(1-2)-alpha-D-mannosyl-(1-6)-2-O-((2-aminoethyl)phosphoryl)-alpha-D-mannosyl-(1-4)-alpha-D-glucosaminyl}-O-acyl-1-phosphatidyl-1D-myo-inositol + YGR216C -> H2O + YGR216C_GPI_G1 | endoplasmic reticulum | - | - | -
YGR216C_GPI_removal of the unsaturated acyl chain at the sn-2 position of diacylglycerol to form lyso-GPI_Per1p | H2O + YGR216C_GPI_G2 -> oleate + YGR216C_GPI_G3 | endoplasmic reticulum | - | - | -
YGR216C_GPI_C26 saturated acyl chain is transferred to the sn-2 position_Gup1p | hexacosanoyl-CoA + YGR216C_GPI_G3 -> H+ + CoA + YGR216C_GPI_G4 | endoplasmic reticulum | - | - | -
YGR216C GPI G6 ERAD sec Dsk2p Rad23p Uba1p complex | YGR216C_GPI_G6_misf_G6 -> YGR216C_misfolding | cytoplasm | - | - | -
YGR216C_degradation_misfolding_c | YGR216C_misfolding -> YGR216C_subunit | cytoplasm | - | - | -
r_YGR216C_subunit_degradation | 791 H2O + 791 ATP + YGR216C_subunit -> 791 H+ + 791 phosphate + 26 L-glutamate + 16 L-methionine + 29 L-alanine + 21 L-glutamine + 791 ADP + 16 L-aspartate + 18 L-glycine + 23 L-arginine + 40 L-asparagine + 54 L-serine + 10 L-cysteine + 11 L-histidine + 51 L-isoleucine + 27 L-proline + 30 L-threonine + 5 L-tryptophan + 35 L-tyrosine + 81 L-leucine + 36 L-lysine + 44 L-phenylalanine + 37 L-valine | cytoplasm | - | - | -
YGR216C_GPI_G6 Mature | YGR216C_GPI_G6 -> YGR216C_GPI_G6_mature | Golgi | - | - | -
YGR227W_degradation_misfolding_c | YGR227W_misfolding -> YGR227W_subunit | cytoplasm | - | - | -
r_YGR227W_subunit_degradation | 682 H2O + 682 ATP + YGR227W_subunit -> 682 H+ + 682 phosphate + 17 L-glutamate + 14 L-methionine + 17 L-alanine + 13 L-glutamine + 682 ADP + 10 L-aspartate + 18 L-glycine + 20 L-arginine + 22 L-asparagine + 26 L-serine + 8 L-cysteine + 11 L-histidine + 61 L-isoleucine + 34 L-proline + 43 L-threonine + 14 L-tryptophan + 27 L-tyrosine + 64 L-leucine + 25 L-lysine + 51 L-phenylalanine + 31 L-valine | cytoplasm | - | - | -
YGR227W M8 GLNG Golgi N linked glycosylation I sec Och1p complex | 3 GDP-alpha-D-mannose + YGR227W_M8 -> 3 GDP + YGR227W_M8_GNG_G1 | Golgi | - | - | -
YGR227W M8 GLNG Golgi N linked glycosylation II sec MPOLI complex | 27 GDP-alpha-D-mannose + YGR227W_M8_GNG_G1 -> 27 GDP + YGR227W_M8_GNG_G2 | Golgi | - | - | -
YGR227W M8 GLNG Golgi N linked glycosylation III sec MPoLII complex | 90 GDP-alpha-D-mannose + YGR227W_M8_GNG_G2 -> 90 GDP + YGR227W_M8_GNG_G3 | Golgi | - | - | -
YGR227W M8 GLNG Golgi N linked glycosylation II sec Mnn1p Mnn2p Mnn5p complex | 3 GDP-alpha-D-mannose + YGR227W_M8_GNG_G3 -> 3 GDP + YGR227W_M8_GNG_G4 | Golgi | - | - | -
YGR227W_M8_GNG_G4 Mature | YGR227W_M8_GNG_G4 -> YGR227W_M8_GNG_G4_mature | Golgi | - | - | -
YGR243W folding into m | YGR243W_peptide -> YGR243W_folding | mitochondrion | - | - | -
YGR243W Misfolding | YGR243W_folding -> YGR243W_misfolding | mitochondrion | - | - | -
YGR243W Misfolding | YGR243W_misfolding -> YGR243W_subunit | mitochondrion | - | - | -
YGR244C folding into m | YGR244C_peptide -> YGR244C_folding | mitochondrion | - | - | -
YGR244C Misfolding | YGR244C_folding -> YGR244C_misfolding | mitochondrion | - | - | -
YGR244C Misfolding | YGR244C_misfolding -> YGR244C_subunit | mitochondrion | - | - | -
YGR247W ERAD misfold sec Kar2p complex | 6 H2O + 6 ATP + YGR247W -> 6 H+ + 6 phosphate + 6 ADP + YGR247W_misf | endoplasmic reticulum | - | - | -
YGR247W_ERAD2B | YGR247W_misf -> YGR247W_misf_G1 | endoplasmic reticulum | - | - | -
YGR247W_ER no real function3 | YGR247W_misf_G1 -> YGR247W_misf_G2 | endoplasmic reticulum | - | - | -
YGR247W_ER no real function4 | YGR247W_misf_G2 -> YGR247W_misf_G3 | endoplasmic reticulum | - | - | -
YGR247W_GPImisfoldII | YGR247W_misf_G3 -> YGR247W_misf_G4 | endoplasmic reticulum | - | - | -
YGR247W_Survaliancecplx formation of misfoled protein_Yos9p_Hrd3p_Hrd1p_Usa1p_Der1p | YGR247W_misf_G4 -> YGR247W_misf_G5 | endoplasmic reticulum | - | - | -
YGR247W_cycle_accumulation | YGR247W_misf -> YGR247W_misf2 | endoplasmic reticulum | - | - | -
YGR247W cycle accumulation sec acc kar2p complex | 60 H2O + 60 ATP + YGR247W_misf2 -> 60 H+ + 60 phosphate + 60 ADP + YGR247W_misfolding_acc | endoplasmic reticulum | - | - | -
YGR247W ERAD sec Dsk2p Rad23p Uba1p complex | YGR247W_misf_G6 -> YGR247W_misfolding | cytoplasm | - | - | -
YGR247W_degradation_misfolding_c | YGR247W_misfolding -> YGR247W_subunit | cytoplasm | - | - | -
r_YGR247W_subunit_degradation | 310 H2O + 310 ATP + YGR247W_subunit -> 310 H+ + 310 phosphate + 13 L-glutamate + 6 L-methionine + 15 L-alanine + 14 L-glutamine + 310 ADP + 11 L-aspartate + 12 L-glycine + 11 L-arginine + 9 L-asparagine + 23 L-serine + 6 L-cysteine + 8 L-histidine + 11 L-isoleucine + 12 L-proline + 9 L-threonine + 5 L-tryptophan + 6 L-tyrosine + 16 L-leucine + 13 L-lysine + 9 L-phenylalanine + 31 L-valine | cytoplasm | - | - | -
YGR247W_s_COPII_normal_ERGL1A_sec_Sec12p_Sar1p_Sec23p_Sec24p_Erv29p_Bet1p_Bos1p_complex Pre budding complex forming for soluble proteins | H2O + GTP + YGR247W -> H+ + phosphate + GDP + YGR247W_COP_coated | endoplasmic reticulum | - | - | -
YGR247W Mature | YGR247W -> YGR247W_mature | Golgi | - | - | -
YGR247W mature transportFromGolgiToOthercompartment | YGR247W_mature -> YGR247W_folding | Golgi | - | - | -
YGR255C folding into m | YGR255C_peptide -> YGR255C_folding | mitochondrion | - | - | -
YGR255C Misfolding | YGR255C_folding -> YGR255C_misfolding | mitochondrion | - | - | -
YGR255C Misfolding | YGR255C_misfolding -> YGR255C_subunit | mitochondrion | - | - | -
YGR260W ERAD misfold sec Kar2p complex | 13 H2O + 13 ATP + YGR260W -> 13 H+ + 13 phosphate + 13 ADP + YGR260W_misf | endoplasmic reticulum | - | - | -
YGR260W_ERAD2B | YGR260W_misf -> YGR260W_misf_G1 | endoplasmic reticulum | - | - | -
YGR260W_ER no real function3 | YGR260W_misf_G1 -> YGR260W_misf_G2 | endoplasmic reticulum | - | - | -
YGR260W_ER no real function4 | YGR260W_misf_G2 -> YGR260W_misf_G3 | endoplasmic reticulum | - | - | -
YGR260W_GPImisfoldII | YGR260W_misf_G3 -> YGR260W_misf_G4 | endoplasmic reticulum | - | - | -
YGR260W_Survaliancecplx formation of misfoled protein_Yos9p_Hrd3p_Hrd1p_Usa1p_Der1p | YGR260W_misf_G4 -> YGR260W_misf_G5 | endoplasmic reticulum | - | - | -
YGR260W_cycle_accumulation | YGR260W_misf -> YGR260W_misf2 | endoplasmic reticulum | - | - | -
YGR260W cycle accumulation sec acc kar2p complex | 130 H2O + 130 ATP + YGR260W_misf2 -> 130 H+ + 130 phosphate + 130 ADP + YGR260W_misfolding_acc | endoplasmic reticulum | - | - | -
YGR260W ERAD sec Dsk2p Rad23p Uba1p complex | YGR260W_misf_G6 -> YGR260W_misfolding | cytoplasm | - | - | -
YGR260W_degradation_misfolding_c | YGR260W_misfolding -> YGR260W_subunit | cytoplasm | - | - | -
r_YGR260W_subunit_degradation | 694 H2O + 694 ATP + YGR260W_subunit -> 694 H+ + 694 phosphate + 26 L-glutamate + 19 L-methionine + 33 L-alanine + 12 L-glutamine + 694 ADP + 25 L-aspartate + 38 L-glycine + 18 L-arginine + 22 L-asparagine + 40 L-serine + 13 L-cysteine + 7 L-histidine + 43 L-isoleucine + 20 L-proline + 30 L-threonine + 8 L-tryptophan + 25 L-tyrosine + 51 L-leucine + 31 L-lysine + 39 L-phenylalanine + 35 L-valine | cytoplasm | - | - | -
YGR260W_COPII_TransM_ERGL1B_sec_Sec12p_Sar1p_Sec23p_Sec24p_Bet1p_Bos1p_complex Pre budding complex forming for soluble proteins | H2O + GTP + YGR260W -> H+ + phosphate + GDP + YGR260W_COP_coated | endoplasmic reticulum | - | - | -
YGR260W Mature | YGR260W -> YGR260W_mature | Golgi | - | - | -
YGR267C folding into n | YGR267C_peptide -> YGR267C_folding | nucleus | - | - | -
YGR267C Misfolding | YGR267C_folding -> YGR267C_misfolding | nucleus | - | - | -
YGR267C Misfolding | YGR267C_misfolding -> YGR267C_subunit | nucleus | - | - | -
YGR282C_degradation_misfolding_c | YGR282C_misfolding -> YGR282C_subunit | cytoplasm | - | - | -
r_YGR282C_subunit_degradation | 377 H2O + 377 ATP + YGR282C_subunit -> 377 H+ + 377 phosphate + 15 L-glutamate + 5 L-methionine + 25 L-alanine + 12 L-glutamine + 377 ADP + 24 L-aspartate + 21 L-glycine + 3 L-arginine + 16 L-asparagine + 33 L-serine + 4 L-cysteine + 2 L-histidine + 11 L-isoleucine + 6 L-proline + 22 L-threonine + 9 L-tryptophan + 12 L-tyrosine + 16 L-leucine + 16 L-lysine + 15 L-phenylalanine + 24 L-valine | cytoplasm | - | - | -
YGR282C M8 GLNG Golgi N linked glycosylation I sec Och1p complex | 2 GDP-alpha-D-mannose + YGR282C_M8 -> 2 GDP + YGR282C_M8_GNG_G1 | Golgi | - | - | -
YGR282C M8 GLNG Golgi N linked glycosylation II sec MPOLI complex | 18 GDP-alpha-D-mannose + YGR282C_M8_GNG_G1 -> 18 GDP + YGR282C_M8_GNG_G2 | Golgi | - | - | -
YGR282C M8 GLNG Golgi N linked glycosylation III sec MPoLII complex | 60 GDP-alpha-D-mannose + YGR282C_M8_GNG_G2 -> 60 GDP + YGR282C_M8_GNG_G3 | Golgi | - | - | -
YGR282C M8 GLNG Golgi N linked glycosylation II sec Mnn1p Mnn2p Mnn5p complex | 2 GDP-alpha-D-mannose + YGR282C_M8_GNG_G3 -> 2 GDP + YGR282C_M8_GNG_G4 | Golgi | - | - | -
YGR282C_M8_GNG_G4 Mature | YGR282C_M8_GNG_G4 -> YGR282C_M8_GNG_G4_mature | Golgi | - | - | -
YGR286C folding into m | YGR286C_peptide -> YGR286C_folding | mitochondrion | - | - | -
YGR286C Misfolding | YGR286C_folding -> YGR286C_misfolding | mitochondrion | - | - | -
YGR286C Misfolding | YGR286C_misfolding -> YGR286C_subunit | mitochondrion | - | - | -
YGR287C folding into m | YGR287C_peptide -> YGR287C_folding | mitochondrion | - | - | -
YGR287C Misfolding | YGR287C_folding -> YGR287C_misfolding | mitochondrion | - | - | -
YGR287C Misfolding | YGR287C_misfolding -> YGR287C_subunit | mitochondrion | - | - | -
YGR289C_degradation_misfolding_c | YGR289C_misfolding -> YGR289C_subunit | cytoplasm | - | - | -
r_YGR289C_subunit_degradation | 800 H2O + 800 ATP + YGR289C_subunit -> 800 H+ + 800 phosphate + 35 L-glutamate + 19 L-methionine + 55 L-alanine + 22 L-glutamine + 800 ADP + 22 L-aspartate + 49 L-glycine + 20 L-arginine + 31 L-asparagine + 53 L-serine + 14 L-cysteine + 2 L-histidine + 43 L-isoleucine + 14 L-proline + 38 L-threonine + 15 L-tryptophan + 23 L-tyrosine + 67 L-leucine + 32 L-lysine + 31 L-phenylalanine + 32 L-valine | cytoplasm | - | - | -
YGR289C M8 GLNG Golgi N linked glycosylation I sec Och1p complex | GDP-alpha-D-mannose + YGR289C_M8 -> GDP + YGR289C_M8_GNG_G1 | Golgi | - | - | -
YGR289C M8 GLNG Golgi N linked glycosylation II sec MPOLI complex | 9 GDP-alpha-D-mannose + YGR289C_M8_GNG_G1 -> 9 GDP + YGR289C_M8_GNG_G2 | Golgi | - | - | -
YGR289C M8 GLNG Golgi N linked glycosylation III sec MPoLII complex | 30 GDP-alpha-D-mannose + YGR289C_M8_GNG_G2 -> 30 GDP + YGR289C_M8_GNG_G3 | Golgi | - | - | -
YGR289C M8 GLNG Golgi N linked glycosylation II sec Mnn1p Mnn2p Mnn5p complex | GDP-alpha-D-mannose + YGR289C_M8_GNG_G3 -> GDP + YGR289C_M8_GNG_G4 | Golgi | - | - | -
YGR289C_M8_GNG_G4 Mature | YGR289C_M8_GNG_G4 -> YGR289C_M8_GNG_G4_mature | Golgi | - | - | -
YGR292W ERAD misfold sec Kar2p complex | 15 H2O + 15 ATP + YGR292W -> 15 H+ + 15 phosphate + 15 ADP + YGR292W_misf | endoplasmic reticulum | - | - | -
YGR292W_ERAD2B | YGR292W_misf -> YGR292W_misf_G1 | endoplasmic reticulum | - | - | -
YGR292W_ER no real function3 | YGR292W_misf_G1 -> YGR292W_misf_G2 | endoplasmic reticulum | - | - | -
YGR292W_ER no real function4 | YGR292W_misf_G2 -> YGR292W_misf_G3 | endoplasmic reticulum | - | - | -
YGR292W_GPImisfoldII | YGR292W_misf_G3 -> YGR292W_misf_G4 | endoplasmic reticulum | - | - | -
YGR292W_Survaliancecplx formation of misfoled protein_Yos9p_Hrd3p_Hrd1p_Usa1p_Der1p | YGR292W_misf_G4 -> YGR292W_misf_G5 | endoplasmic reticulum | - | - | -
YGR292W_cycle_accumulation | YGR292W_misf -> YGR292W_misf2 | endoplasmic reticulum | - | - | -
YGR292W cycle accumulation sec acc kar2p complex | 150 H2O + 150 ATP + YGR292W_misf2 -> 150 H+ + 150 phosphate + 150 ADP + YGR292W_misfolding_acc | endoplasmic reticulum | - | - | -
YGR292W ERAD sec Dsk2p Rad23p Uba1p complex | YGR292W_misf_G6 -> YGR292W_misfolding | cytoplasm | - | - | -
YGR292W_degradation_misfolding_c | YGR292W_misfolding -> YGR292W_subunit | cytoplasm | - | - | -
r_YGR292W_subunit_degradation | 759 H2O + 759 ATP + YGR292W_subunit -> 759 H+ + 759 phosphate + 43 L-glutamate + 9 L-methionine + 25 L-alanine + 17 L-glutamine + 759 ADP + 45 L-aspartate + 37 L-glycine + 26 L-arginine + 29 L-asparagine + 44 L-serine + 5 L-cysteine + 14 L-histidine + 35 L-isoleucine + 28 L-proline + 33 L-threonine + 20 L-tryptophan + 26 L-tyrosine + 38 L-leucine + 46 L-lysine + 41 L-phenylalanine + 24 L-valine | cytoplasm | - | - | -
YGR292W_s_COPII_normal_ERGL1A_sec_Sec12p_Sar1p_Sec23p_Sec24p_Erv29p_Bet1p_Bos1p_complex Pre budding complex forming for soluble proteins | H2O + GTP + YGR292W -> H+ + phosphate + GDP + YGR292W_COP_coated | endoplasmic reticulum | - | - | -
YGR292W Mature | YGR292W -> YGR292W_mature | Golgi | - | - | -
YHL003C_degradation_misfolding_c | YHL003C_misfolding -> YHL003C_subunit | cytoplasm | - | - | -
r_YHL003C_subunit_degradation | 534 H2O + 534 ATP + YHL003C_subunit -> 534 H+ + 534 phosphate + 18 L-glutamate + 14 L-methionine + 21 L-alanine + 12 L-glutamine + 534 ADP + 19 L-aspartate + 15 L-glycine + 20 L-arginine + 15 L-asparagine + 32 L-serine + 5 L-cysteine + 9 L-histidine + 25 L-isoleucine + 12 L-proline + 21 L-threonine + 11 L-tryptophan + 24 L-tyrosine + 46 L-leucine + 25 L-lysine + 36 L-phenylalanine + 32 L-valine | cytoplasm | - | - | -
YHL003C M8 GLNG Golgi N linked glycosylation I sec Och1p complex | GDP-alpha-D-mannose + YHL003C_M8 -> GDP + YHL003C_M8_GNG_G1 | Golgi | - | - | -
YHL003C M8 GLNG Golgi N linked glycosylation II sec MPOLI complex | 9 GDP-alpha-D-mannose + YHL003C_M8_GNG_G1 -> 9 GDP + YHL003C_M8_GNG_G2 | Golgi | - | - | -
YHL003C M8 GLNG Golgi N linked glycosylation III sec MPoLII complex | 30 GDP-alpha-D-mannose + YHL003C_M8_GNG_G2 -> 30 GDP + YHL003C_M8_GNG_G3 | Golgi | - | - | -
YHL003C M8 GLNG Golgi N linked glycosylation II sec Mnn1p Mnn2p Mnn5p complex | GDP-alpha-D-mannose + YHL003C_M8_GNG_G3 -> GDP + YHL003C_M8_GNG_G4 | Golgi | - | - | -
YHL003C_M8_GNG_G4 Mature | YHL003C_M8_GNG_G4 -> YHL003C_M8_GNG_G4_mature | Golgi | - | - | -
YHL016C ERAD misfold sec Kar2p complex | 18 H2O + 18 ATP + YHL016C -> 18 H+ + 18 phosphate + 18 ADP + YHL016C_misf | endoplasmic reticulum | - | - | -
YHL016C_ERAD2B | YHL016C_misf -> YHL016C_misf_G1 | endoplasmic reticulum | - | - | -
YHL016C_ER no real function3 | YHL016C_misf_G1 -> YHL016C_misf_G2 | endoplasmic reticulum | - | - | -
YHL016C_ER no real function4 | YHL016C_misf_G2 -> YHL016C_misf_G3 | endoplasmic reticulum | - | - | -
YHL016C_GPImisfoldII | YHL016C_misf_G3 -> YHL016C_misf_G4 | endoplasmic reticulum | - | - | -
YHL016C_Survaliancecplx formation of misfoled protein_Yos9p_Hrd3p_Hrd1p_Usa1p_Der1p | YHL016C_misf_G4 -> YHL016C_misf_G5 | endoplasmic reticulum | - | - | -
YHL016C_cycle_accumulation | YHL016C_misf -> YHL016C_misf2 | endoplasmic reticulum | - | - | -
YHL016C cycle accumulation sec acc kar2p complex | 180 H2O + 180 ATP + YHL016C_misf2 -> 180 H+ + 180 phosphate + 180 ADP + YHL016C_misfolding_acc | endoplasmic reticulum | - | - | -
YHL016C ERAD sec Dsk2p Rad23p Uba1p complex | YHL016C_misf_G6 -> YHL016C_misfolding | cytoplasm | - | - | -
YHL016C_degradation_misfolding_c | YHL016C_misfolding -> YHL016C_subunit | cytoplasm | - | - | -
r_YHL016C_subunit_degradation | 928 H2O + 928 ATP + YHL016C_subunit -> 928 H+ + 928 phosphate + 31 L-glutamate + 26 L-methionine + 70 L-alanine + 19 L-glutamine + 928 ADP + 28 L-aspartate + 50 L-glycine + 17 L-arginine + 23 L-asparagine + 53 L-serine + 11 L-cysteine + 9 L-histidine + 56 L-isoleucine + 24 L-proline + 49 L-threonine + 12 L-tryptophan + 37 L-tyrosine + 73 L-leucine + 31 L-lysine + 38 L-phenylalanine + 58 L-valine | cytoplasm | - | - | -
YHL016C_COPII_TransM_ERGL1B_sec_Sec12p_Sar1p_Sec23p_Sec24p_Bet1p_Bos1p_complex Pre budding complex forming for soluble proteins | H2O + GTP + YHL016C -> H+ + phosphate + GDP + YHL016C_COP_coated | endoplasmic reticulum | - | - | -
YHL016C Mature | YHL016C -> YHL016C_mature | Golgi | - | - | -
YHL018W folding into m | YHL018W_peptide -> YHL018W_folding | mitochondrion | - | - | -
YHL018W Misfolding | YHL018W_folding -> YHL018W_misfolding | mitochondrion | - | - | -
YHL018W Misfolding | YHL018W_misfolding -> YHL018W_subunit | mitochondrion | - | - | -
YHL036W ERAD misfold sec Kar2p complex | 14 H2O + 14 ATP + YHL036W -> 14 H+ + 14 phosphate + 14 ADP + YHL036W_misf | endoplasmic reticulum | - | - | -
YHL036W_ERAD2B | YHL036W_misf -> YHL036W_misf_G1 | endoplasmic reticulum | - | - | -
YHL036W_ER no real function3 | YHL036W_misf_G1 -> YHL036W_misf_G2 | endoplasmic reticulum | - | - | -
YHL036W_ER no real function4 | YHL036W_misf_G2 -> YHL036W_misf_G3 | endoplasmic reticulum | - | - | -
YHL036W_GPImisfoldII | YHL036W_misf_G3 -> YHL036W_misf_G4 | endoplasmic reticulum | - | - | -
YHL036W_Survaliancecplx formation of misfoled protein_Yos9p_Hrd3p_Hrd1p_Usa1p_Der1p | YHL036W_misf_G4 -> YHL036W_misf_G5 | endoplasmic reticulum | - | - | -
YHL036W_cycle_accumulation | YHL036W_misf -> YHL036W_misf2 | endoplasmic reticulum | - | - | -
YHL036W cycle accumulation sec acc kar2p complex | 140 H2O + 140 ATP + YHL036W_misf2 -> 140 H+ + 140 phosphate + 140 ADP + YHL036W_misfolding_acc | endoplasmic reticulum | - | - | -
YHL036W ERAD sec Dsk2p Rad23p Uba1p complex | YHL036W_misf_G6 -> YHL036W_misfolding | cytoplasm | - | - | -
YHL036W_degradation_misfolding_c | YHL036W_misfolding -> YHL036W_subunit | cytoplasm | - | - | -
r_YHL036W_subunit_degradation | 709 H2O + 709 ATP + YHL036W_subunit -> 709 H+ + 709 phosphate + 19 L-glutamate + 14 L-methionine + 33 L-alanine + 9 L-glutamine + 709 ADP + 13 L-aspartate + 40 L-glycine + 13 L-arginine + 16 L-asparagine + 52 L-serine + 9 L-cysteine + 8 L-histidine + 47 L-isoleucine + 24 L-proline + 27 L-threonine + 10 L-tryptophan + 20 L-tyrosine + 61 L-leucine + 28 L-lysine + 51 L-phenylalanine + 53 L-valine | cytoplasm | - | - | -
YHL036W_COPII_TransM_ERGL1B_sec_Sec12p_Sar1p_Sec23p_Sec24p_Bet1p_Bos1p_complex Pre budding complex forming for soluble proteins | H2O + GTP + YHL036W -> H+ + phosphate + GDP + YHL036W_COP_coated | endoplasmic reticulum | - | - | -
YHL036W Mature | YHL036W -> YHL036W_mature | Golgi | - | - | -
YHR001W_A folding into m | YHR001W_A_peptide -> YHR001W_A_folding | mitochondrion | - | - | -
YHR001W_A Misfolding | YHR001W_A_folding -> YHR001W_A_misfolding | mitochondrion | - | - | -
YHR001W_A Misfolding | YHR001W_A_misfolding -> YHR001W_A_subunit | mitochondrion | - | - | -
YHR002W folding into m | YHR002W_peptide -> YHR002W_folding | mitochondrion | - | - | -
YHR002W Misfolding | YHR002W_folding -> YHR002W_misfolding | mitochondrion | - | - | -
YHR002W Misfolding | YHR002W_misfolding -> YHR002W_subunit | mitochondrion | - | - | -
YHR007C ERAD misfold sec Kar2p complex | 13 H2O + 13 ATP + YHR007C -> 13 H+ + 13 phosphate + 13 ADP + YHR007C_misf | endoplasmic reticulum | - | - | -
YHR007C_ERAD2B | YHR007C_misf -> YHR007C_misf_G1 | endoplasmic reticulum | - | - | -
YHR007C_ER no real function3 | YHR007C_misf_G1 -> YHR007C_misf_G2 | endoplasmic reticulum | - | - | -
YHR007C_ER no real function4 | YHR007C_misf_G2 -> YHR007C_misf_G3 | endoplasmic reticulum | - | - | -
YHR007C_GPImisfoldII | YHR007C_misf_G3 -> YHR007C_misf_G4 | endoplasmic reticulum | - | - | -
YHR007C_Survaliancecplx formation of misfoled protein_Yos9p_Hrd3p_Hrd1p_Usa1p_Der1p | YHR007C_misf_G4 -> YHR007C_misf_G5 | endoplasmic reticulum | - | - | -
YHR007C_cycle_accumulation | YHR007C_misf -> YHR007C_misf2 | endoplasmic reticulum | - | - | -
YHR007C cycle accumulation sec acc kar2p complex | 130 H2O + 130 ATP + YHR007C_misf2 -> 130 H+ + 130 phosphate + 130 ADP + YHR007C_misfolding_acc | endoplasmic reticulum | - | - | -
YHR007C ERAD sec Dsk2p Rad23p Uba1p complex | YHR007C_misf_G6 -> YHR007C_misfolding | cytoplasm | - | - | -
YHR007C_degradation_misfolding_c | YHR007C_misfolding -> YHR007C_subunit | cytoplasm | - | - | -
r_YHR007C_subunit_degradation | 689 H2O + 689 ATP + YHR007C_subunit -> 689 H+ + 689 phosphate + 31 L-glutamate + 19 L-methionine + 30 L-alanine + 17 L-glutamine + 689 ADP + 25 L-aspartate + 34 L-glycine + 25 L-arginine + 18 L-asparagine + 32 L-serine + 4 L-cysteine + 18 L-histidine + 33 L-isoleucine + 30 L-proline + 28 L-threonine + 7 L-tryptophan + 29 L-tyrosine + 52 L-leucine + 37 L-lysine + 27 L-phenylalanine + 35 L-valine | cytoplasm | - | - | -
YHR007C_COPII_TransM_ERGL1B_sec_Sec12p_Sar1p_Sec23p_Sec24p_Bet1p_Bos1p_complex Pre budding complex forming for soluble proteins | H2O + GTP + YHR007C -> H+ + phosphate + GDP + YHR007C_COP_coated | endoplasmic reticulum | - | - | -
YHR007C Mature | YHR007C -> YHR007C_mature | Golgi | - | - | -
YHR008C folding into m | YHR008C_peptide -> YHR008C_folding | mitochondrion | - | - | -
YHR008C Misfolding | YHR008C_folding -> YHR008C_misfolding | mitochondrion | - | - | -
YHR008C Misfolding | YHR008C_misfolding -> YHR008C_subunit | mitochondrion | - | - | -
YHR011W folding into m | YHR011W_peptide -> YHR011W_folding | mitochondrion | - | - | -
YHR011W Misfolding | YHR011W_folding -> YHR011W_misfolding | mitochondrion | - | - | -
YHR011W Misfolding | YHR011W_misfolding -> YHR011W_subunit | mitochondrion | - | - | -
YHR037W folding into m | YHR037W_peptide -> YHR037W_folding | mitochondrion | - | - | -
YHR037W Misfolding | YHR037W_folding -> YHR037W_misfolding | mitochondrion | - | - | -
YHR037W Misfolding | YHR037W_misfolding -> YHR037W_subunit | mitochondrion | - | - | -
YHR039C A ERAD misfold sec Kar2p complex | 3 H2O + 3 ATP + YHR039C_A -> 3 H+ + 3 phosphate + 3 ADP + YHR039C_A_misf | endoplasmic reticulum | - | - | -
YHR039C_A_ERAD2B | YHR039C_A_misf -> YHR039C_A_misf_G1 | endoplasmic reticulum | - | - | -
YHR039C_A_ER no real function3 | YHR039C_A_misf_G1 -> YHR039C_A_misf_G2 | endoplasmic reticulum | - | - | -
YHR039C_A_ER no real function4 | YHR039C_A_misf_G2 -> YHR039C_A_misf_G3 | endoplasmic reticulum | - | - | -
YHR039C A GPImisfoldII | YHR039C_A_misf_G3 -> YHR039C_A_misf_G4 | endoplasmic reticulum | - | - | -
YHR039C_A_Survaliancecplx formation of misfoled protein_Yos9p_Hrd3p_Hrd1p_Usa1p_Der1p | YHR039C_A_misf_G4 -> YHR039C_A_misf_G5 | endoplasmic reticulum | - | - | -
YHR039C_A_cycle_accumulation | YHR039C_A_misf -> YHR039C_A_misf2 | endoplasmic reticulum | - | - | -
YHR039C A cycle accumulation sec acc kar2p complex | 30 H2O + 30 ATP + YHR039C_A_misf2 -> 30 H+ + 30 phosphate + 30 ADP + YHR039C_A_misfolding_acc | endoplasmic reticulum | - | - | -
YHR039C A ERAD sec Dsk2p Rad23p Uba1p complex | YHR039C_A_misf_G6 -> YHR039C_A_misfolding | cytoplasm | - | - | -
YHR039C_A_degradation_misfolding_c | YHR039C_A_misfolding -> YHR039C_A_subunit | cytoplasm | - | - | -
r_YHR039C_A_subunit_degradation | 148 H2O + 148 ATP + YHR039C_A_subunit -> 148 H+ + 148 phosphate + 15 L-glutamate + 2 L-methionine + 14 L-alanine + 7 L-glutamine + 148 ADP + 6 L-aspartate + 6 L-glycine + 2 L-arginine + 3 L-asparagine + 4 L-serine + 2 L-histidine + 10 L-isoleucine + L-proline + 3 L-threonine + 2 L-tyrosine + 8 L-leucine + 22 L-lysine + L-phenylalanine + 7 L-valine | cytoplasm | - | - | -
YHR039C_A_s_COPII_normal_ERGL1A_sec_Sec12p_Sar1p_Sec23p_Sec24p_Erv29p_Bet1p_Bos1p_complex Pre budding complex forming for soluble proteins | H2O + GTP + YHR039C_A -> H+ + phosphate + GDP + YHR039C_A_COP_coated | endoplasmic reticulum | - | - | -
YHR039C_A Mature | YHR039C_A -> YHR039C_A_mature | Golgi | - | - | -
YHR042W ERAD misfold sec Kar2p complex | 17 H2O + 17 ATP + YHR042W -> 17 H+ + 17 phosphate + 17 ADP + YHR042W_misf | endoplasmic reticulum | - | - | -
YHR042W_ERAD2B | YHR042W_misf -> YHR042W_misf_G1 | endoplasmic reticulum | - | - | -
YHR042W_ER no real function3 | YHR042W_misf_G1 -> YHR042W_misf_G2 | endoplasmic reticulum | - | - | -
YHR042W_ER no real function4 | YHR042W_misf_G2 -> YHR042W_misf_G3 | endoplasmic reticulum | - | - | -
YHR042W_GPImisfoldII | YHR042W_misf_G3 -> YHR042W_misf_G4 | endoplasmic reticulum | - | - | -
YHR042W_Survaliancecplx formation of misfoled protein_Yos9p_Hrd3p_Hrd1p_Usa1p_Der1p | YHR042W_misf_G4 -> YHR042W_misf_G5 | endoplasmic reticulum | - | - | -
YHR042W_cycle_accumulation | YHR042W_misf -> YHR042W_misf2 | endoplasmic reticulum | - | - | -
YHR042W cycle accumulation sec acc kar2p complex | 170 H2O + 170 ATP + YHR042W_misf2 -> 170 H+ + 170 phosphate + 170 ADP + YHR042W_misfolding_acc | endoplasmic reticulum | - | - | -
YHR042W ERAD sec Dsk2p Rad23p Uba1p complex | YHR042W_misf_G6 -> YHR042W_misfolding | cytoplasm | - | - | -
YHR042W_degradation_misfolding_c | YHR042W_misfolding -> YHR042W_subunit | cytoplasm | - | - | -
r_YHR042W_subunit_degradation | 871 H2O + 871 ATP + YHR042W_subunit -> 871 H+ + 871 phosphate + 42 L-glutamate + 13 L-methionine + 46 L-alanine + 22 L-glutamine + 871 ADP + 45 L-aspartate + 41 L-glycine + 21 L-arginine + 43 L-asparagine + 54 L-serine + 4 L-cysteine + 12 L-histidine + 36 L-isoleucine + 35 L-proline + 36 L-threonine + 5 L-tryptophan + 27 L-tyrosine + 62 L-leucine + 44 L-lysine + 35 L-phenylalanine + 48 L-valine | cytoplasm | - | - | -
YHR042W_COPII_TransM_ERGL1B_sec_Sec12p_Sar1p_Sec23p_Sec24p_Bet1p_Bos1p_complex Pre budding complex forming for soluble proteins | H2O + GTP + YHR042W -> H+ + phosphate + GDP + YHR042W_COP_coated | endoplasmic reticulum | - | - | -
YHR042W Mature | YHR042W -> YHR042W_mature | Golgi | - | - | -
YHR043C folding into n | YHR043C_peptide -> YHR043C_folding | nucleus | - | - | -
YHR043C Misfolding | YHR043C_folding -> YHR043C_misfolding | nucleus | - | - | -
YHR043C Misfolding | YHR043C_misfolding -> YHR043C_subunit | nucleus | - | - | -
YHR051W folding into m | YHR051W_peptide -> YHR051W_folding | mitochondrion | - | - | -
YHR051W Misfolding | YHR051W_folding -> YHR051W_misfolding | mitochondrion | - | - | -
YHR051W Misfolding | YHR051W_misfolding -> YHR051W_subunit | mitochondrion | - | - | -
YHR067W folding into m | YHR067W_peptide -> YHR067W_folding | mitochondrion | - | - | -
YHR067W Misfolding | YHR067W_folding -> YHR067W_misfolding | mitochondrion | - | - | -
YHR067W Misfolding | YHR067W_misfolding -> YHR067W_subunit | mitochondrion | - | - | -
YHR072W ERAD misfold sec Kar2p complex | 18 H2O + 18 ATP + YHR072W -> 18 H+ + 18 phosphate + 18 ADP + YHR072W_misf | endoplasmic reticulum | - | - | -
YHR072W_ERAD2B | YHR072W_misf -> YHR072W_misf_G1 | endoplasmic reticulum | - | - | -
YHR072W_ER no real function3 | YHR072W_misf_G1 -> YHR072W_misf_G2 | endoplasmic reticulum | - | - | -
YHR072W_ER no real function4 | YHR072W_misf_G2 -> YHR072W_misf_G3 | endoplasmic reticulum | - | - | -
YHR072W_GPImisfoldII | YHR072W_misf_G3 -> YHR072W_misf_G4 | endoplasmic reticulum | - | - | -
YHR072W_Survaliancecplx formation of misfoled protein_Yos9p_Hrd3p_Hrd1p_Usa1p_Der1p | YHR072W_misf_G4 -> YHR072W_misf_G5 | endoplasmic reticulum | - | - | -
YHR072W_cycle_accumulation | YHR072W_misf -> YHR072W_misf2 | endoplasmic reticulum | - | - | -
YHR072W cycle accumulation sec acc kar2p complex | 180 H2O + 180 ATP + YHR072W_misf2 -> 180 H+ + 180 phosphate + 180 ADP + YHR072W_misfolding_acc | endoplasmic reticulum | - | - | -
YHR072W ERAD sec Dsk2p Rad23p Uba1p complex | YHR072W_misf_G6 -> YHR072W_misfolding | cytoplasm | - | - | -
YHR072W_degradation_misfolding_c | YHR072W_misfolding -> YHR072W_subunit | cytoplasm | - | - | -